AGORA 1.03 Parabacteroides sp. D13: Citric acid cycle
Organism: Parabacteroides sp. D13
18 reactions and 19 genes.

1. Aconitase (ACONT), EC 4.2.1.3
   Citrate <=> Isocitrate  (cytosol)
   Genes: 563193.3.peg.1807

2. aconitase (half-reaction B, Isocitrate hydro-lyase) (ACONTb), EC 4.2.1.3
   cis-Aconitate + H2O <=> Isocitrate  (cytosol)
   Genes: 563193.3.peg.1807

3. Isocitrate Dehydrogenase (NADP) (ICDHy)
   Isocitrate + NADP+ => 2-Oxoglutarate + CO2 + NADPH  (cytosol)
   Genes: 563193.3.peg.1808

4. 2-oxoglutarate synthase (rev) (OOR2r)
   CO2 + Reduced ferredoxin + Succinyl-CoA <=> 2-Oxoglutarate + CoA + Oxidized ferredoxin + H+  (cytosol)
   Genes: (563193.3.peg.2231 and 563193.3.peg.2232 and 563193.3.peg.2234 and 563193.3.peg.2235) or (563193.3.peg.4197 and 563193.3.peg.4198)

5. aconitase (half-reaction A, Citrate hydro-lyase) (ACONTa), EC 4.2.1.3
   Citrate <=> cis-Aconitate + H2O  (cytosol)
   Genes: 563193.3.peg.1807

6. Oxaloacetate synthase, reversible (OAASr)
   Citrate + CoA + H+ <=> Acetyl-CoA + H2O + Oxaloacetate  (cytosol)
   Genes: 563193.3.peg.1809

7. Malate Dehydrogenase (MDH), EC 1.1.1.299, 1.1.1.37
   (S)-malate(2-) + NAD+ <=> H+ + NADH + Oxaloacetate  (cytosol)
   Genes: 563193.3.peg.1466 or 563193.3.peg.2033

8. phosphoenolpyruvate carboxykinase (PPCKr)
   ATP + Oxaloacetate <=> ADP + CO2 + Phosphoenolpyruvate  (cytosol)
   Genes: 563193.3.peg.4196

9. pyruvate carboxylase (PC), EC 6.4.1.1
   ATP + Bicarbonate + pyruvate => ADP + H+ + Oxaloacetate + phosphate  (cytosol)
   Genes: 563193.3.peg.1415 or 563193.3.peg.3652

10. succinate dehyrdogenase (SUCD4)
   FADH2 + Ubiquinone-8 <=> FAD + Ubiquinol-8  (cytosol)
   Genes: 563193.3.peg.930 and 563193.3.peg.931

11. fumarate reductase (FRD2)
   Fumarate + Menaquinol 8 => Menaquinone 8 + Succinate  (cytosol)
   Genes: 563193.3.peg.930 or (563193.3.peg.930 and 563193.3.peg.931)

12. succinate dehydrogenase (irreversible) (menaquinone8) (SUCDimq)
   Menaquinone 8 + Succinate => Fumarate + Menaquinol 8  (cytosol)
   Genes: 563193.3.peg.929 and 563193.3.peg.930 and 563193.3.peg.931

13. fumarate reductase (FRD3), EC 1.3.99.1
   2-Demethylmenaquinol 8 + Fumarate => 2-Demethylmenaquinone 8 + Succinate  (cytosol)
   Genes: 563193.3.peg.930 or (563193.3.peg.930 and 563193.3.peg.931)

14. succinate dehydrogenase (SUCD1), EC 1.3.5.1
   FAD + Succinate <=> FADH2 + Fumarate  (cytosol)
   Genes: 563193.3.peg.930 and 563193.3.peg.931

15. fumarate reductase (FRD7)
   Fumarate + Ubiquinol-8 => Ubiquinone-8 + Succinate  (cytosol)

16. succinate dehydrogenase (irreversible) (SUCDi)
   Ubiquinone-8 + Succinate => Fumarate + Ubiquinol-8  (cytosol)
   Genes: 563193.3.peg.930 or (563193.3.peg.930 and 563193.3.peg.931)

17. Fumarase (FUM), EC 4.2.1.2
   Fumarate + H2O <=> (S)-malate(2-)  (cytosol)
   Genes: 563193.3.peg.1239 or 563193.3.peg.4154

18. succinyl-CoA synthetase (ADP-forming) (SUCOAS), EC 6.2.1.5
   ATP + CoA + Succinate <=> ADP + phosphate + Succinyl-CoA  (cytosol)